Glyoxylate and dicarboxylate metabolism in Fusarium graminearum
Subsystem of Fusarium_graminearum_carvefungi_52biomass_shared_interface (JorgeAEP/JorgeEspejel_MasterThesis), a genome-scale metabolic model of Fusarium graminearum. It holds 6 reactions and 7 genes.
The model file names no subsystems; reactions are grouped by the subsystem or pathway that their identifiers have in BiGG, VMH, KEGG or MetaCyc, so a group may be only a fragment of its pathway.

1. hydrogen-peroxide:hydrogen-peroxide oxidoreductase (1.11.1.6|1.11.1.21)
   2 hydrogen peroxide -> 2 water + dioxygen  (cytosol)
   Genes: XP_011321829.1 or XP_011322820.1

2. glycolate:oxygen 2-oxidoreductase (1.1.3.15)
   glycolate(1-) + dioxygen -> glyoxylate + hydrogen peroxide  (cytosol)
   Genes: FGSG_00145

3. hydrogen-peroxide:hydrogen-peroxide oxidoreductase (1.11.1.6|1.11.1.21)
   2 hydrogen peroxide -> 2 water + dioxygen  (mitochondrion)
   Genes: XP_011321829.1 or XP_011322820.1

4. 10-Formyltetrahydrofolate amidohydrolase (3.5.1.10)
   10-formyltetrahydrofolate(2-) + water -> formate + H+ + (6S)-5,6,7,8-tetrahydrofolate  (cytosol)
   Genes: XP_011328839.1

5. formate:NAD+ oxidoreductase (1.2.1.2|1.17.1.9)
   formate + NAD(1-) -> carbon dioxide + NADH(2-)  (cytosol)
   Genes: XP_011324753.1

6. glycine cleavage system (1.4.4.2|1.8.1.4|2.1.2.10)
   glycine zwitterion + NAD(1-) + (6S)-5,6,7,8-tetrahydrofolate <-> carbon dioxide + (6R)-5,10-methylenetetrahydrofolate(2-) + NADH(2-) + ammonium  (cytosol)
   Genes: FGSG_05450 or XP_011327838.1

Genes: FGSG_00145, XP_011321829.1, XP_011322820.1, XP_011324753.1, FGSG_05450, XP_011327838.1, XP_011328839.1